Methionine and cysteine metabolism in Acinetobacter baumannii AB 2008 15 34 7
Subsystem of AGORA2 Acinetobacter baumannii AB 2008 15 34 7, a genome-scale metabolic model of Acinetobacter baumannii AB 2008 15 34 7, version 2.01. It holds 22 reactions and 25 genes.

reaction | equation | compartment | EC | gene rule | PMID
AHSERL3: O-Acetyl-L-homoserine acetate-lyase | O-Acetyl-L-homoserine + Reduced thioredoxin + thiosulfate(2-) <-> Acetate + H+ + L-homocysteine + Sulfite + Oxidized thioredoxin | cytosol | 2.5.1.49 | B751_RS0105375 or B751_RS0104180 | -
CYSS3r: cysteine synthase (Thiosulfate) | O-Acetyl-L-serine + Reduced thioredoxin + thiosulfate(2-) <-> Acetate + L-cysteine + H+ + Sulfite + Oxidized thioredoxin | cytosol | 2.5.1.47 | B751_RS0110485 | -
CYSDS: Cysteine Desulfhydrase | L-cysteine + H2O -> Hydrogen sulfide + Ammonium + Pyruvate | cytosol | 4.4.1.1 | B751_RS0111155 | -
AHSERL2: O-acetylhomoserine (thiol)-lyase | O-Acetyl-L-homoserine + Hydrogen sulfide -> Acetate + H+ + L-homocysteine | cytosol | 2.5.1.49 | 1221255.3.1020.peg or 1221255.3.801.peg | -
AHC: Adenosylhomocysteinase | S-Adenosyl-L-homocysteine + H2O <-> Adenosine + L-homocysteine | cytosol | 3.3.1.1 | B751_RS0118970 | -
CYSTS: Cystathionine Beta-Synthase | L-homocysteine + L-serine -> L-cystathionine + H2O | cytosol | 4.2.1.22 | 1221255.3.1955_7.peg or 1221255.3.2015_5.peg | -
CYSTL: cystathionine b-lyase | L-cystathionine + H2O -> L-homocysteine + Ammonium + Pyruvate | cytosol | 4.4.1.8 | 1221255.3.2146_18.peg | -
HCYSMT: homocysteine S-methyltransferase | S-Adenosyl-L-methionine + L-homocysteine -> S-Adenosyl-L-homocysteine + H+ + L-methionine | cytosol | 2.1.1.10 | 1221255.3.646.peg | -
5MTHCYST: Methyltransferase | 5 Methyltetrahydropteroyltri L glutamate + S-Adenosyl-L-homocysteine + H+ <-> S-Adenosyl-L-methionine + Tetrahydropteroyltri L glutamate | cytosol | 2.1.1.- | B751_RS0116745 | -
AHCYSNS_r: S-adenosylhomocysteine nucleosidase reversible | S-Adenosyl-L-homocysteine + H2O <-> Adenine + S-Ribosyl-L-homocysteine | cytosol | 3.2.2.9 | B751_RS0117840 and B751_RS0117840 | -
METAT: Methionine Adenosyltransferase | ATP + H2O + L-methionine -> S-Adenosyl-L-methionine + phosphate + Diphosphate | cytosol | 2.5.1.6 | B751_RS0101435 | -
METSOXR1r: L-methionine-S-oxide reductase, reversible | L-Methionine Sulfoxide + Reduced thioredoxin <-> H2O + L-methionine + Oxidized thioredoxin | cytosol | 1.8.4.13, 1.8.4.14 | B751_RS0111850 | -
HCYSMT2: Homocysteine Methyltransferase | L-homocysteine + S-Methyl-L-methionine -> H+ + 2 L-methionine | cytosol | 2.1.1.10 | B751_RS0103290 | -
METS: Methionine Synthase | 5-Methyltetrahydrofolate + L-homocysteine -> H+ + L-methionine + 5,6,7,8-Tetrahydrofolate | cytosol | 2.1.1.13 | 1221255.3.695.peg | -
MTHPTGHM: 5 methyltetrahydropteroyltriglutamate homocysteine S methyltransferase | 5 Methyltetrahydropteroyltri L glutamate + L-homocysteine -> L-methionine + Tetrahydropteroyltri L glutamate | cytosol | 2.1.1.14 | 1221255.3.3228_18.peg | -
CYSS: cysteine synthase | O-Acetyl-L-serine + Hydrogen sulfide -> Acetate + L-cysteine + H+ | cytosol | 2.5.1.47 | 1221255.3.1955_7.peg or 1221255.3.2015_5.peg | -
SHSL2: O-succinylhomoserine lyase (H2S), irreversible | Hydrogen sulfide + O-Succinyl-L-homoserine -> H+ + L-homocysteine + Succinate | cytosol | 4.2.99.9 | B751_RS0105375 or B751_RS0104180 | -
HSST: homoserine O-succinyltransferase | L-homoserine + Succinyl-CoA -> CoA + O-Succinyl-L-homoserine | cytosol | 2.3.1.46 | 1221255.3.2270.peg | -
RE3009C | Phosphoadenosine phosphosulfate + Reduced thioredoxin -> 2 H+ + adenosine 3,5-bismonophosphate(4-) + Sulfite + Oxidized thioredoxin | cytosol | - | B751_RS0115505 and (B751_RS0115505 or B751_RS0116620) | -
SERATi: Serine acetyltransferase (EC 2.3.1.30) | Acetyl-CoA + L-serine -> O-Acetyl-L-serine + CoA | cytosol | 2.3.1.30 | 1221255.3.1414_1.peg or 1221255.3.3723_1.peg | -
UNK3: 2-keto-4-methylthiobutyrate transamination | 2-keto-4-methylthiobutyrate + L-glutamate -> 2-Oxoglutarate + L-methionine | cytosol | 2.6.1.5, 2.6.1.57 | B751_RS0107905 | -
r0060: L-Serine Ammonia-Lyase Ec:4.3.1.17 | L-serine -> Ammonium + Pyruvate | cytosol | 4.3.1.17 | B751_RS0106240 and B751_RS0106240 | -